Transport, extracellular in Helicobacter winghamensis ATCC BAA 430
Subsystem of EMBL GEMs Helicobacter winghamensis ATCC BAA 430, a genome-scale metabolic model of Helicobacter winghamensis ATCC BAA 430. It holds 28 reactions and 15 genes.
The model file names no subsystems; reactions are grouped by the subsystem or pathway that their identifiers have in BiGG, VMH, KEGG or MetaCyc, so a group may be only a fragment of its pathway.

1. 4 aminobutyrate reversible transport in via proton symport
   4-Aminobutanoate [extracellular space] + H+ [extracellular space] <=> 4-Aminobutanoate [cytosol] + H+ [cytosol]

2. Acetaldehyde reversible transport
   Acetaldehyde [extracellular space] <=> Acetaldehyde [cytosol]
   Genes: none (spontaneous)

3. L alanine reversible transport via proton symport
   L-Alanine [extracellular space] + H+ [extracellular space] <=> L-Alanine [cytosol] + H+ [cytosol]
   Genes: WP_040498859.1

4. L-asparate transport via proton symport (3 H)
   L-Aspartate [extracellular space] + 3 H+ [extracellular space] => L-Aspartate [cytosol] + 3 H+ [cytosol]
   Genes: WP_006802313.1

5. Benzoate transport (diffusion)
   Benzoate [extracellular space] <=> Benzoate [cytosol]
   Genes: none (spontaneous)

6. CO2 transporter via diffusion
   CO2 [extracellular space] <=> CO2 [cytosol]
   Genes: none (spontaneous)

7. D lactate transport via proton symport
   H+ [extracellular space] + D-Lactate [extracellular space] <=> H+ [cytosol] + D-Lactate [cytosol]

8. Fumarate transport via proton symport (3 H)
   Fumarate [extracellular space] + 3 H+ [extracellular space] => Fumarate [cytosol] + 3 H+ [cytosol]
   Genes: WP_006802313.1 or WP_006802325.1

9. Glyceraldehyde facilitated diffusion
   D-Glyceraldehyde [extracellular space] <=> D-Glyceraldehyde [cytosol]

10. Glycerol transport via channel
   Glycerol [cytosol] <=> Glycerol [extracellular space]

11. Guanine transport
   Guanine [extracellular space] <=> Guanine [cytosol]

12. Guanine reversible transport via proton symport
   Guanine [extracellular space] + H+ [extracellular space] => Guanine [cytosol] + H+ [cytosol]

13. H2O transport via diffusion
   H2O [extracellular space] <=> H2O [cytosol]
   Genes: none (spontaneous)

14. H2St
   Hydrogen sulfide [extracellular space] <=> Hydrogen sulfide [cytosol]
   Genes: none (spontaneous)

15. Indole transport via proton symport, reversible
   H+ [extracellular space] + Indole [extracellular space] <=> H+ [cytosol] + Indole [cytosol]
   Genes: WP_006803092.1

16. Potassium reversible transport  via proton symport
   H+ [extracellular space] + Potassium [extracellular space] => H+ [cytosol] + Potassium [cytosol]
   Genes: WP_006802658.1

17. Malate transport via proton symport (3 H)
   3 H+ [extracellular space] + L-Malate [extracellular space] => 3 H+ [cytosol] + L-Malate [cytosol]
   Genes: WP_006802313.1

18. Methanol diffusion
   Methanol [extracellular space] <=> Methanol [cytosol]

19. Sodium proton antiporter  HNA is 11
   Sodium [cytosol] + H+ [extracellular space] => H+ [cytosol] + Sodium [extracellular space]
   Genes: WP_006802396.1 or WP_006802981.1 or WP_040498535.1 or WP_040498747.1

20. Sodium proton antiporter (H:NA is 1.5)
   2 Sodium [cytosol] + 3 H+ [extracellular space] => 3 H+ [cytosol] + 2 Sodium [extracellular space]
   Genes: WP_006802822.1

21. Ammonia reversible transport
   Ammonium [extracellular space] <=> Ammonium [cytosol]
   Genes: none (spontaneous)

22. O2 transport  diffusion
   O2 [extracellular space] <=> O2 [cytosol]
   Genes: none (spontaneous)

23. Phosphate reversible transport via symport
   H+ [extracellular space] + Phosphate [extracellular space] <=> H+ [cytosol] + Phosphate [cytosol]
   Genes: WP_006802582.1 or WP_006803187.1

24. Na+/Proline-L symporter
   Sodium [extracellular space] + L-Proline [extracellular space] => Sodium [cytosol] + L-Proline [cytosol]
   Genes: WP_006801763.1

25. Spermidine transport out via proton antiport
   Spermidine [cytosol] + H+ [extracellular space] => H+ [cytosol] + Spermidine [extracellular space]
   Genes: WP_040498297.1

26. Succintate transport via proton symport (3 H)
   3 H+ [extracellular space] + Succinate [extracellular space] => 3 H+ [cytosol] + Succinate [cytosol]
   Genes: WP_006802313.1

27. Succinate transport via proton symport
   H+ [extracellular space] + Succinate [extracellular space] <=> H+ [cytosol] + Succinate [cytosol]
   Genes: WP_006802679.1

28. Xanthine reversible transport
   Xanthine [extracellular space] <=> Xanthine [cytosol]